Folate biosynthesis in an organism or community that the file does not name
Subsystem of 262_or_mb1_mdr_rdr_dp_mb2_lib_bz_fix (JorgeAEP/JorgeEspejel_MasterThesis), a genome-scale metabolic model of an organism or community that the file does not name. It holds 5 reactions and 3 genes.
The model file names no subsystems; reactions are grouped by the subsystem or pathway that their identifiers have in BiGG, VMH, KEGG or MetaCyc, so a group may be only a fragment of its pathway.

reaction | equation | compartment | EC | gene rule | PMID
DHFOR: Dihydrofolate:NAD+ oxidoreductase | Folate + H+ + NADH -> 7,8-Dihydrofolate + NAD+ | cytosol | 1.5.1.3 | HEJEAJ_02394 | -
DHNPA_1: Dihydroneopterin aldolase | Dihydroneopterin -> 2 Amino 4 hydroxy 6 hydroxymethyl 7 8 dihydropteridine + Glycolaldehyde | cytosol | - | HEJEAJ_03539 | -
DHPS: Dihydropteroate synthase | 2 Amino 4 hydroxy 6 hydroxymethyl 7 8 dihydropteridine + 4-Aminobenzoate -> Dihydropteroate + H2O | cytosol | - | HEJEAJ_02072 | -
THFOR1: 5,6,7,8-Tetrahydrofolate:NAD+ oxidoreductase | Folate + 2 H+ + 2 NADH -> 2 NAD+ + 5,6,7,8-Tetrahydrofolate | cytosol | 1.5.1.3 | HEJEAJ_02394 | -
THFOR2: 5,6,7,8-Tetrahydrofolate:NADP+ oxidoreductase | Folate + 2 H+ + 2 NADPH -> 2 NADP+ + 5,6,7,8-Tetrahydrofolate | cytosol | 1.5.1.3 | HEJEAJ_02394 | -

Genes: HEJEAJ_02394, HEJEAJ_03539, HEJEAJ_02072